Pathway: Metabolic pathways - Trichophyton verrucosum (part 7 of 9)
KEGG pathway tve01100
Organism: Trichophyton verrucosum (Eukaryotes > Fungi > Ascomycetes > Eurotiomycetes)
Genes are placed on KEGG's reference pathway by orthology. The organism may not use every step.

## Further reactions
* Prunasin <=> Amygdalin. Prunasin + D-Glucose <=> Amygdalin + H2O (R02985, EC 3.2.1.21). Catalysed by beta-glucosidase: TRV_07191; beta-glucosidase: TRV_01207, TRV_06954.
* Caffeate <=> Caffeoyl-CoA. ATP + Caffeate + CoA <=> AMP + Diphosphate + Caffeoyl-CoA (R01943, EC 6.2.1.12). Catalysed by 4-coumarate--CoA ligase: TRV_01946, TRV_04029.
* Quercetin <=> Isoquercitrin. Isoquercitrin + H2O <=> Quercetin + beta-D-Glucose (R13065, EC 3.2.1.21). Catalysed by beta-glucosidase: TRV_01207, TRV_06954.
* Ferulate <=> Feruloyl-CoA. ATP + Ferulate + CoA <=> AMP + Diphosphate + Feruloyl-CoA (R02194, EC 6.2.1.12). Catalysed by 4-coumarate--CoA ligase: TRV_01946, TRV_04029.
* Sinapate <=> Sinapoyl-CoA. ATP + Sinapate + CoA <=> AMP + Diphosphate + Sinapoyl-CoA (R02221, EC 6.2.1.12). Catalysed by 4-coumarate--CoA ligase: TRV_01946, TRV_04029.
* 5-Hydroxyferulic acid <=> 5-Hydroxyferuloyl-CoA. 5-Hydroxyferulic acid + CoA + ATP <=> 5-Hydroxyferuloyl-CoA + AMP + Diphosphate (R06583, EC 6.2.1.12). Catalysed by 4-coumarate--CoA ligase: TRV_01946, TRV_04029.
* D-Ribulose 5-phosphate <=> D-Ribulose. ATP + D-Ribulose <=> ADP + D-Ribulose 5-phosphate (R01526, EC 2.7.1.47). Catalysed by D-ribulokinase: TRV_06328.
* GMP <=> GDP. GDP + H2O <=> GMP + Orthophosphate (R00328, EC 3.6.1.5). Catalysed by Golgi apyrase: TRV_01726.
* GDP <=> GTP. GTP + H2O <=> GDP + Orthophosphate (R00335, EC 3.6.1.5). Catalysed by Golgi apyrase: TRV_01726.
* Guanosine 3'-diphosphate 5'-triphosphate <=> Guanosine 3',5'-bis(diphosphate). Guanosine 3'-diphosphate 5'-triphosphate + H2O <=> Guanosine 3',5'-bis(diphosphate) + Orthophosphate (R03409, EC 3.6.1.11). Catalysed by exopolyphosphatase: TRV_05987.
* GDP <=> GTP. GTP + Pyruvate <=> GDP + Phosphoenolpyruvate (R00430, EC 2.7.1.40). Catalysed by pyruvate kinase: TRV_01665.
* GTP <=> 3',5'-Cyclic GMP. GTP <=> 3',5'-Cyclic GMP + Diphosphate (R00434, EC 4.6.1.1). Catalysed by adenylate cyclase: TRV_02295.
* 1,7-Dimethylxanthine <=> 1,7-Dimethyluric acid. 1,7-Dimethylxanthine + Oxygen + H2O <=> 1,7-Dimethyluric acid + Hydrogen peroxide (R07977, EC 1.17.3.2). Catalysed by xanthine dehydrogenase/oxidase: TRV_04973.
* dGTP <=> dGMP. dGTP + H2O <=> dGMP + Diphosphate (R01855, EC 3.6.1.-). Catalysed by XTP/dITP diphosphohydrolase: TRV_01975, TRV_07926.
* Deoxyguanosine <=> dGMP. dGMP + H2O <=> Deoxyguanosine + Orthophosphate (R01968, EC 3.1.3.89). Catalysed by 5'-deoxynucleotidase: TRV_06393.
* Dihydrofolate <=> Folate. Dihydrofolate + NAD+ <=> Folate + NADH + H+ (R02235, EC 1.5.1.3). Catalysed by dihydrofolate reductase: TRV_07071.
* Folate <=> Tetrahydrofolate. Tetrahydrofolate + 2 NAD+ <=> Folate + 2 NADH + 2 H+ (R00937, EC 1.5.1.3). Catalysed by dihydrofolate reductase: TRV_07071.
* 5,10-Methylenetetrahydrofolate <=> 5-Methyltetrahydrofolate. 5-Methyltetrahydrofolate + NADP+ <=> 5,10-Methylenetetrahydrofolate + NADPH + H+ (R01224, EC 1.5.1.53). Catalysed by methylenetetrahydrofolate reductase (NADPH): TRV_05244, TRV_07376.
* Folinic acid <=> 5,10-Methenyltetrahydrofolate. ATP + Folinic acid + H+ <=> ADP + Orthophosphate + 5,10-Methenyltetrahydrofolate (R02301, EC 6.3.3.2). Catalysed by 5-formyltetrahydrofolate cyclo-ligase: TRV_02243.
* Tetrahydrofolate <=> 5,10-Methenyltetrahydrofolate. 5'-Phosphoribosylglycinamide + 5,10-Methenyltetrahydrofolate + H2O <=> 5'-Phosphoribosyl-N-formylglycinamide + Tetrahydrofolate (R04326, EC 2.1.2.2). Catalysed by phosphoribosylglycinamide formyltransferase: TRV_00852.
* Folate <=> Tetrahydrofolate. Tetrahydrofolate + 2 NADP+ <=> Folate + 2 NADPH + 2 H+ (R00940, EC 1.5.1.3). Catalysed by dihydrofolate reductase: TRV_07071.
* Dihydrofolate <=> Folate. Dihydrofolate + NADP+ <=> Folate + NADPH + H+ (R02236, EC 1.5.1.3). Catalysed by dihydrofolate reductase: TRV_07071.
* L-Methionine <=> 4-Methylthio-2-oxobutanoic acid. L-Methionine + H2O + Oxygen <=> 4-Methylthio-2-oxobutanoic acid + Ammonia + Hydrogen peroxide (R00648, EC 1.4.3.2). Catalysed by L-amino-acid oxidase: TRV_07572.
* Thiosulfate <=> Sulfite. Thiosulfate + Cyanide ion <=> Sulfite + Thiocyanate (R01931, EC 2.8.1.1). Catalysed by thiosulfate/3-mercaptopyruvate sulfurtransferase: TRV_00820.
* Sulfate <=> Adenylyl sulfate. ADP + Sulfate <=> Orthophosphate + Adenylyl sulfate (R00530, EC 2.7.7.5). Catalysed by sulfate adenylyltransferase (ADP) / ATP adenylyltransferase: TRV_04164.
* Adenylyl sulfate <=> P1,P4-Bis(5'-adenosyl)tetraphosphate. Adenylyl sulfate + ATP <=> Sulfate + P1,P4-Bis(5'-adenosyl)tetraphosphate (R01618, EC 2.7.7.53). Catalysed by sulfate adenylyltransferase (ADP) / ATP adenylyltransferase: TRV_04164.
* ADP <=> AMP. ADP + H2O <=> AMP + Orthophosphate (R00122, EC 3.6.1.5). Catalysed by Golgi apyrase: TRV_01726.
* AMP <=> Adenosine. ATP + Adenosine <=> ADP + AMP (R00185, EC 2.7.1.20). Catalysed by adenosine kinase: TRV_04854.
* AMP <=> Adenine. AMP + Diphosphate <=> Adenine + 5-Phospho-alpha-D-ribose 1-diphosphate (R00190, EC 2.4.2.7). Catalysed by adenine phosphoribosyltransferase: TRV_01868.
* P1,P4-Bis(5'-adenosyl)tetraphosphate <=> ADP. ADP + ATP <=> Orthophosphate + P1,P4-Bis(5'-adenosyl)tetraphosphate (R00126, EC 2.7.7.53). Catalysed by sulfate adenylyltransferase (ADP) / ATP adenylyltransferase: TRV_04164.
* ATP <=> 3',5'-Cyclic AMP. ATP <=> 3',5'-Cyclic AMP + Diphosphate (R00089, EC 4.6.1.1). Catalysed by adenylate cyclase: TRV_02295.
* dATP <=> dADP. dATP + Pyruvate <=> dADP + Phosphoenolpyruvate (R01138, EC 2.7.1.40). Catalysed by pyruvate kinase: TRV_01665.
* dADP <=> dAMP. ATP + dAMP <=> ADP + dADP (R01547, EC 2.7.4.3). Catalysed by adenylate kinase: TRV_01079; adenylate kinase: TRV_07925.
* dAMP <=> Deoxyadenosine. dAMP + H2O <=> Deoxyadenosine + Orthophosphate (R02088, EC 3.1.3.89). Catalysed by 5'-deoxynucleotidase: TRV_06393.
* Deoxyadenosine <=> Deoxyinosine. Deoxyadenosine + H2O <=> Deoxyinosine + Ammonia (R02556, EC 3.5.4.4). Catalysed by adenosine deaminase CECR1: TRV_00503, TRV_06212.
* Sulfite <=> Sulfate. Sulfite + Oxygen + H2O <=> Sulfate + Hydrogen peroxide (R00533, EC 1.8.3.1). Catalysed by sulfite oxidase: TRV_00686.
* 1-(5'-Phosphoribosyl)-5-amino-4-imidazolecarboxamide <=> 5-Amino-4-imidazolecarboxyamide. 1-(5'-Phosphoribosyl)-5-amino-4-imidazolecarboxamide + Diphosphate <=> 5-Amino-4-imidazolecarboxyamide + 5-Phospho-alpha-D-ribose 1-diphosphate (R04378, EC 2.4.2.7). Catalysed by adenine phosphoribosyltransferase: TRV_01868.
* Dimethylallyl diphosphate <=> tRNA containing 6-isopentenyladenosine. Dimethylallyl diphosphate + tRNA adenine <=> Diphosphate + tRNA containing 6-isopentenyladenosine (R01122, EC 2.5.1.75). Catalysed by tRNA dimethylallyltransferase: TRV_05408.
* 3-Methyl-2-oxobutanoic acid <=> [Dihydrolipoyllysine-residue (2-methylpropanoyl)transferase] S-(2-methylpropanoyl)dihydrolipoyllysine. 3-Methyl-2-oxobutanoic acid + Enzyme N6-(lipoyl)lysine <=> [Dihydrolipoyllysine-residue (2-methylpropanoyl)transferase] S-(2-methylpropanoyl)dihydrolipoyllysine + CO2 (R01701, EC 1.2.4.4). Catalysed by 2-oxoisovalerate dehydrogenase E1 component subunit alpha: TRV_07197; 2-oxoisovalerate dehydrogenase E1 component subunit beta: TRV_04270.
* 2-Oxobutanoate <=> 2-(alpha-Hydroxypropyl)thiamine diphosphate. 2-Oxobutanoate + Thiamin diphosphate <=> 2-(alpha-Hydroxypropyl)thiamine diphosphate + CO2 (R10996, EC 1.2.4.4). Catalysed by 2-oxoisovalerate dehydrogenase E1 component subunit alpha: TRV_07197; 2-oxoisovalerate dehydrogenase E1 component subunit beta: TRV_04270.
* 2-(alpha-Hydroxypropyl)thiamine diphosphate <=> Enzyme N6-(S-propyldihydrolipoyl)lysine. 2-(alpha-Hydroxypropyl)thiamine diphosphate + Enzyme N6-(lipoyl)lysine <=> Enzyme N6-(S-propyldihydrolipoyl)lysine + Thiamin diphosphate (R10997, EC 1.2.4.4). Catalysed by 2-oxoisovalerate dehydrogenase E1 component subunit alpha: TRV_07197; 2-oxoisovalerate dehydrogenase E1 component subunit beta: TRV_04270.
* (S)-3-Methyl-2-oxopentanoic acid <=> [Dihydrolipoyllysine-residue (2-methylpropanoyl)transferase] S-(2-methylbutanoyl)dihydrolipoyllysine. (S)-3-Methyl-2-oxopentanoic acid + Enzyme N6-(lipoyl)lysine <=> [Dihydrolipoyllysine-residue (2-methylpropanoyl)transferase] S-(2-methylbutanoyl)dihydrolipoyllysine + CO2 (R04225, EC 1.2.4.4). Catalysed by 2-oxoisovalerate dehydrogenase E1 component subunit alpha: TRV_07197; 2-oxoisovalerate dehydrogenase E1 component subunit beta: TRV_04270.
* (S)-2-Methylbutanoyl-CoA <=> [Dihydrolipoyllysine-residue (2-methylpropanoyl)transferase] S-(2-methylbutanoyl)dihydrolipoyllysine. (S)-2-Methylbutanoyl-CoA + Enzyme N6-(dihydrolipoyl)lysine <=> CoA + [Dihydrolipoyllysine-residue (2-methylpropanoyl)transferase] S-(2-methylbutanoyl)dihydrolipoyllysine (R03174, EC 2.3.1.168). Catalysed by 2-oxoisovalerate dehydrogenase E2 component (dihydrolipoyl transacylase): TRV_02703.
* D-Fructose <=> D-Fructose 6-phosphate. ATP + D-Fructose <=> ADP + D-Fructose 6-phosphate (R00760, EC 2.7.1.1). Catalysed by hexokinase: TRV_01433, TRV_05830, TRV_07869.
* D-Fructose 1-phosphate <=> Glycerone phosphate. D-Fructose 1-phosphate <=> Glycerone phosphate + D-Glyceraldehyde (R02568, EC 4.1.2.13). Catalysed by fructose-bisphosphate aldolase, class II: TRV_02153, TRV_07644.
* alpha-D-Glucose <=> beta-D-Glucose (R01602, EC 5.1.3.3). Catalysed by aldose 1-epimerase: TRV_01706, TRV_03093.
* beta-D-Glucose <=> beta-D-Glucose 6-phosphate. ATP + beta-D-Glucose <=> ADP + beta-D-Glucose 6-phosphate (R01600, EC 2.7.1.1). Catalysed by hexokinase: TRV_01433, TRV_05830, TRV_07869.
* alpha-D-Glucose <=> Dextrin. Dextrin + H2O <=> D-Glucose + Dextrin (R01791, EC 3.2.1.3). Catalysed by glucoamylase: TRV_05045.
* CTP <=> CMP. CTP + H2O <=> CMP + Diphosphate (R00515, EC 3.6.1.-). Catalysed by nucleoside triphosphate pyrophosphatase: TRV_06422.
* Uridine <=> Uracil. Uridine + H2O <=> Uracil + D-Ribose (R01080, EC 3.2.2.3). Catalysed by uridine nucleosidase: TRV_06722.
* Malonate <=> Malonyl-CoA. ATP + Malonate + CoA <=> AMP + Diphosphate + Malonyl-CoA (R12300, EC 6.2.1.76, 6.2.1.-). Catalysed by malonyl-CoA/methylmalonyl-CoA synthetase: TRV_00180, TRV_02925, TRV_07433.
* Uracil <=> Pseudouridine 5'-phosphate. Uracil + D-Ribose 5-phosphate <=> Pseudouridine 5'-phosphate + H2O (R01055, EC 4.2.1.70). Catalysed by pseudouridylate synthase / pseudouridine kinase: TRV_01446.
* CTP <=> CDP. CTP + H2O <=> CDP + Orthophosphate (R00569, EC 3.6.1.5). Catalysed by Golgi apyrase: TRV_01726.
* CDP <=> CMP. ATP + CMP <=> ADP + CDP (R00512, EC 2.7.4.14). Catalysed by UMP-CMP kinase: TRV_02564.
* CDP <=> CMP. CDP + H2O <=> CMP + Orthophosphate (R00514, EC 3.6.1.5). Catalysed by Golgi apyrase: TRV_01726.
* UTP <=> UDP. UTP + H2O <=> UDP + Orthophosphate (R00159, EC 3.6.1.5). Catalysed by Golgi apyrase: TRV_01726.
* dUDP <=> dUMP. ATP + dUMP <=> ADP + dUDP (R02098, EC 2.7.4.9). Catalysed by dTMP kinase: TRV_05241.
* dUMP <=> dCMP. dCMP + H2O <=> dUMP + Ammonia (R01663, EC 3.5.4.12). Catalysed by dCMP deaminase: TRV_03047.
* D-Proline <=> 1-Pyrroline-2-carboxylate. D-Proline + Oxygen <=> 1-Pyrroline-2-carboxylate + Hydrogen peroxide (R02894, EC 1.4.3.3). Catalysed by D-amino-acid oxidase: TRV_07654.
* Cadaverine <=> 5-Aminopentanal. Cadaverine + H2O + Oxygen <=> 5-Aminopentanal + Ammonia + Hydrogen peroxide (R06740, EC 1.4.3.21). Catalysed by primary-amine oxidase: TRV_05381, TRV_07431.
* (S)-2,3,4,5-Tetrahydropyridine-2-carboxylate <=> L-Pipecolate. L-Pipecolate + Oxygen <=> (S)-2,3,4,5-Tetrahydropyridine-2-carboxylate + Hydrogen peroxide (R02204, EC 1.5.3.7). Catalysed by sarcosine oxidase / L-pipecolate oxidase: TRV_06357, TRV_07365.
* D-Serine <=> Pyruvate. D-Serine <=> Pyruvate + Ammonia (R00221, EC 4.3.1.18). Catalysed by D-serine ammonia-lyase: TRV_00046.
* L-Serine <=> Dehydroalanine. L-Serine <=> Dehydroalanine + H2O (R00590, EC 4.3.1.17). Catalysed by L-serine/L-threonine ammonia-lyase: TRV_02861.
* L-Serine <=> L-Cysteine. L-Serine + Hydrogen sulfide <=> L-Cysteine + H2O (R00891, EC 4.2.1.22). Catalysed by cystathionine beta-synthase: TRV_01035.
* L-Serine <=> 5,10-Methylenetetrahydromethanopterin. L-Serine + 5,6,7,8-Tetrahydromethanopterin <=> 5,10-Methylenetetrahydromethanopterin + Glycine + H2O (R09099, EC 2.1.2.1). Catalysed by glycine hydroxymethyltransferase: TRV_03260, TRV_07265.
* UDP-N-acetyl-alpha-D-glucosamine <=> Chitin. UDP-N-acetyl-alpha-D-glucosamine + Chitin <=> UDP + Chitin (R02335, EC 2.4.1.16). Catalysed by chitin synthase: TRV_00179, TRV_01766, TRV_01768, TRV_03668, TRV_05157, TRV_06602, TRV_07346.
* Chitin <=> N-Acetyl-D-glucosamine. Chitin + H2O <=> N-Acetyl-D-glucosamine + Chitin (R01206, EC 3.2.1.14). Catalysed by chitinase: TRV_00229, TRV_00437, TRV_03374, TRV_03457, TRV_03873, TRV_04309, TRV_05202, TRV_07276, TRV_07595.
* Chitosan <=> D-Glucosaminide. Chitosan + H2O <=> D-Glucosaminide + Chitosan (R02833, EC 3.2.1.132). Catalysed by chitosanase: TRV_00085.
* Chitin <=> Chitobiose. Chitin + H2O <=> Chitobiose + Chitin (R02334, EC 3.2.1.14). Catalysed by chitinase: TRV_00229, TRV_00437, TRV_03374, TRV_03457, TRV_03873, TRV_04309, TRV_05202, TRV_07276, TRV_07595.
* Chitobiose <=> N-Acetyl-D-glucosamine. Chitobiose + H2O <=> 2 N-Acetyl-D-glucosamine (R00022, EC 3.2.1.52). Catalysed by beta-N-acetylhexosaminidase: TRV_05725, TRV_07866; hexosaminidase: TRV_00956, TRV_01549.
* Uroporphyrinogen I <=> Coproporphyrinogen I. Uroporphyrinogen I <=> Coproporphyrinogen I + 4 CO2 (R04972, EC 4.1.1.37). Catalysed by uroporphyrinogen decarboxylase: TRV_00879.
* Heme <=> Cytochrome c. Cytochrome c <=> Apocytochrome c + Heme (R02480, EC 4.4.1.17). Catalysed by cytochrome c heme-lyase: TRV_00324.
* Heme <=> Heme O. Heme + H2O + trans,trans-Farnesyl diphosphate <=> Heme O + Diphosphate (R07411, EC 2.5.1.141). Catalysed by heme o synthase: TRV_04257.
* Heme O <=> Heme A. Heme O + H2O + 2 Acceptor <=> Heme A + 2 Reduced acceptor (R07412, EC 1.17.99.9). Catalysed by heme a synthase: TRV_04755.
* Hydroxyproline <=> L-1-Pyrroline-3-hydroxy-5-carboxylate. Hydroxyproline + NAD+ <=> L-1-Pyrroline-3-hydroxy-5-carboxylate + NADH + H+ (R03291, EC 1.5.1.2). Catalysed by pyrroline-5-carboxylate reductase: TRV_00328.
* Hydroxyproline <=> L-1-Pyrroline-3-hydroxy-5-carboxylate. Hydroxyproline + NADP+ <=> L-1-Pyrroline-3-hydroxy-5-carboxylate + NADPH + H+ (R03293, EC 1.5.1.2). Catalysed by pyrroline-5-carboxylate reductase: TRV_00328.
* alpha-D-Ribose 1-phosphate <=> D-Ribose 5-phosphate (R01057, EC 5.4.2.2). Catalysed by phosphoglucomutase: TRV_04519, TRV_05167.
* UMP <=> UTP. UTP + H2O <=> UMP + Diphosphate (R00662, EC 3.6.1.-). Catalysed by nucleoside triphosphate pyrophosphatase: TRV_06422.
* UMP <=> Uracil. UMP + Diphosphate <=> Uracil + 5-Phospho-alpha-D-ribose 1-diphosphate (R00966, EC 2.4.2.9). Catalysed by uracil phosphoribosyltransferase: TRV_01876, TRV_02442.
* Riboflavin <=> FMN. FMN + H2O <=> Riboflavin + Orthophosphate (R00548, EC 3.1.3.2). Catalysed by acid phosphatase: TRV_00418; low molecular weight phosphotyrosine protein phosphatase: TRV_07347.
* Thiamin diphosphate <=> Thiamin triphosphate. Thiamin triphosphate + H2O <=> Thiamin diphosphate + Orthophosphate (R00618, EC 3.6.1.28). Catalysed by thiamine-triphosphatase: TRV_07044.
* Thiamin diphosphate <=> Thiamin triphosphate. Thiamin diphosphate + ADP <=> Thiamin triphosphate + AMP (R11319, EC 2.7.4.3). Catalysed by adenylate kinase: TRV_01079.
* 1-Phosphatidyl-D-myo-inositol <=> Inositol 1-phosphate. 1-Phosphatidyl-D-myo-inositol + H2O <=> Inositol 1-phosphate + 1,2-Diacyl-sn-glycerol (R03332, EC 3.1.4.11, 4.6.1.13). Catalysed by 1-phosphatidylinositol phosphodiesterase: TRV_02704; phosphatidylinositol phospholipase C, delta: TRV_04036.
* Inositol 1-phosphate <=> myo-Inositol. Inositol 1-phosphate + H2O <=> myo-Inositol + Orthophosphate (R01185, EC 3.1.3.25). Catalysed by myo-inositol-1(or 4)-monophosphatase: TRV_01168.
* myo-Inositol + CDP-diacylglycerol <=> 1-Phosphatidyl-D-myo-inositol. CDP-diacylglycerol + myo-Inositol <=> CMP + 1-Phosphatidyl-D-myo-inositol (R01802, EC 2.7.8.11). Catalysed by CDP-diacylglycerol--inositol 3-phosphatidyltransferase: TRV_02075.
* 1-Phosphatidyl-D-myo-inositol <=> 1-Phosphatidyl-1D-myo-inositol 3-phosphate. ATP + 1-Phosphatidyl-D-myo-inositol <=> ADP + 1-Phosphatidyl-1D-myo-inositol 3-phosphate (R03362, EC 2.7.1.137). Catalysed by phosphatidylinositol 3-kinase: TRV_02431.
* 1-Phosphatidyl-D-myo-inositol <=> 1-Phosphatidyl-1D-myo-inositol 4-phosphate. 1-Phosphatidyl-1D-myo-inositol 4-phosphate + H2O <=> 1-Phosphatidyl-D-myo-inositol + Orthophosphate (R11680, EC 3.1.3.-). Catalysed by phosphatidylinositol 4-phosphatase: TRV_05204.
* 1-Phosphatidyl-1D-myo-inositol 4-phosphate <=> 1-Phosphatidyl-D-myo-inositol 4,5-bisphosphate. 1-Phosphatidyl-D-myo-inositol 4,5-bisphosphate + H2O <=> 1-Phosphatidyl-1D-myo-inositol 4-phosphate + Orthophosphate (R04404, EC 3.1.3.36). Catalysed by inositol polyphosphate 5-phosphatase INPP5B/F: TRV_00303; synaptojanin: TRV_00731.
* (GlcN)1 (Ino(acyl)-P)1 (Man)3 (EtN)1 (P)1 <=> (GlcN)1 (Ino(acyl)-P)1 (Man)4 (EtN)1 (P)1. Dolichyl phosphate D-mannose + G00149 <=> Dolichyl phosphate + G00140 (R07129, EC 2.4.1.-). Catalysed by GPI mannosyltransferase 4: TRV_03350.
* (GlcN)1 (Ino(acyl)-P)1 (Man)4 (EtN)1 (P)1 <=> (GlcN)1 (Ino(acyl)-P)1 (Man)4 (EtN)2 (P)2. Phosphatidylethanolamine + G00140 <=> 1,2-Diacyl-sn-glycerol + G00141 (R05923, EC 2.7.-.-). Catalysed by GPI ethanolamine phosphate transferase 2/3 subunit F: TRV_07405; GPI ethanolamine phosphate transferase 3 subunit O: TRV_07022.
* (GlcN)1 (Ino(acyl)-P)1 (Man)4 (EtN)2 (P)2 <=> (GlcN)1 (Ino(acyl)-P)1 (Man)4 (EtN)3 (P)3. Phosphatidylethanolamine + G00141 <=> 1,2-Diacyl-sn-glycerol + G00151 (R05924, EC 2.7.-.-). Catalysed by GPI ethanolamine phosphate transferase 2/3 subunit F: TRV_07405; ethanolamine phosphate transferase 2 subunit G: TRV_07795.
* Menaquinone <=> Menaquinol. Menaquinone + H+ + NADH <=> Menaquinol + NAD+ (R02964, EC 1.6.5.2). Catalysed by NAD(P)H dehydrogenase (quinone): TRV_04312.
* 2-Polyprenyl-6-methoxyphenol <=> 2-Polyprenyl-6-methoxy-1,4-benzoquinone. 2-Polyprenyl-6-methoxyphenol + Oxygen <=> 2-Polyprenyl-6-methoxy-1,4-benzoquinone + H2O (R08773, EC 1.14.13.-). Catalysed by 4-hydroxy-3-polyprenylbenzoate 5-hydroxylase / 2-methoxy-6-polyprenylphenol 4-hydroxylase: TRV_00137.
* 2-Polyprenyl-6-methoxy-1,4-benzoquinone <=> 2-Polyprenyl-3-methyl-6-methoxy-1,4-benzoquinone. 2-Polyprenyl-6-methoxy-1,4-benzoquinone + S-Adenosyl-L-methionine <=> 2-Polyprenyl-3-methyl-6-methoxy-1,4-benzoquinone + S-Adenosyl-L-homocysteine (R08774). Catalysed by 2-methoxy-6-polyprenyl-1,4-benzoquinol methylase: TRV_07196.
* 2-Polyprenyl-3-methyl-6-methoxy-1,4-benzoquinone <=> 2-Polyprenyl-3-methyl-5-hydroxy-6-methoxy-1,4-benzoquinone. 2-Polyprenyl-3-methyl-6-methoxy-1,4-benzoquinone + Reduced acceptor + Oxygen <=> 2-Polyprenyl-3-methyl-5-hydroxy-6-methoxy-1,4-benzoquinone + Acceptor + H2O (R08775, EC 1.14.13.-). Catalysed by 3-demethoxyubiquinol 3-hydroxylase: TRV_07348.
* Sucrose <=> D-Glucose + D-Fructose. Sucrose + H2O <=> D-Fructose + D-Glucose (R00801, EC 3.2.1.20). Catalysed by alpha-glucosidase: TRV_01507.
* alpha,alpha-Trehalose <=> D-Glucose. alpha,alpha-Trehalose + H2O <=> 2 D-Glucose (R00010, EC 3.2.1.28). Catalysed by alpha,alpha-trehalase: TRV_00543; alpha,alpha-trehalase: TRV_07557.
* UDP-glucose <=> alpha,alpha'-Trehalose 6-phosphate. UDP-glucose + alpha-D-Glucose 6-phosphate <=> UDP + alpha,alpha'-Trehalose 6-phosphate (R02737, EC 2.4.1.15). Catalysed by trehalose 6-phosphate synthase: TRV_01517, TRV_03997; trehalose 6-phosphate synthase/phosphatase: TRV_03077.
* alpha,alpha'-Trehalose 6-phosphate <=> alpha,alpha-Trehalose. alpha,alpha'-Trehalose 6-phosphate + H2O <=> alpha,alpha-Trehalose + Orthophosphate (R02778, EC 3.1.3.12). Catalysed by trehalose 6-phosphate synthase/phosphatase: TRV_03077.
* Cellobiose <=> D-Glucose. Cellobiose + H2O <=> 2 D-Glucose (R00306, EC 3.2.1.21). Catalysed by beta-glucosidase: TRV_07191; beta-glucosidase: TRV_01207, TRV_06954.
* Cellodextrin <=> Cellobiose. Cellodextrin + (n-2) H2O <=> (n-2) D-Glucose + Cellobiose (R02887, EC 3.2.1.21). Catalysed by beta-glucosidase: TRV_07191; beta-glucosidase: TRV_01207, TRV_06954.
* UDP-glucose <=> 1,3-beta-D-Glucan. UDP-glucose + 1,3-beta-D-Glucan <=> UDP + 1,3-beta-D-Glucan (R03118, EC 2.4.1.34). Catalysed by 1,3-beta-glucan synthase: TRV_03676.
* 1,3-beta-D-Glucan <=> D-Glucose. 1,3-beta-D-Glucan + H2O <=> D-Glucose + 1,3-beta-D-Glucan (R00308, EC 3.2.1.58). Catalysed by glucan 1,3-beta-glucosidase: TRV_01530, TRV_01897, TRV_02321, TRV_04066.
* beta-D-Glucoside <=> D-Glucose. beta-D-Glucoside + H2O <=> D-Glucose + ROH (R03527, EC 3.2.1.21). Catalysed by beta-glucosidase: TRV_07191; beta-glucosidase: TRV_01207, TRV_06954.
* D-Glucuronolactone <=> D-Glucarate. D-Glucuronolactone + NAD+ + 2 H2O <=> D-Glucarate + NADH + H+ (R02957, EC 1.2.1.3). Catalysed by aldehyde dehydrogenase (NAD+): TRV_00129, TRV_03424.
* O-Succinyl-L-homoserine <=> 2-Oxobutanoate. O-Succinyl-L-homoserine + H2O <=> 2-Oxobutanoate + Succinate + Ammonia (R00999, EC 2.5.1.48). Catalysed by cystathionine gamma-synthase: TRV_05515.
* O-Succinyl-L-homoserine <=> L-Homocysteine. O-Succinyl-L-homoserine + Hydrogen sulfide <=> L-Homocysteine + Succinate (R01288, EC 2.5.1.48). Catalysed by cystathionine gamma-synthase: TRV_05515.
* Indole-3-acetaldehyde <=> Indole-3-acetate. Indole-3-acetaldehyde + NAD+ + H2O <=> Indole-3-acetate + NADH + H+ (R02678, EC 1.2.1.3). Catalysed by aldehyde dehydrogenase (NAD+): TRV_00129, TRV_03424.
* L-Tryptophan <=> Indolepyruvate. L-Tryptophan + H2O + Oxygen <=> Indolepyruvate + Ammonia + Hydrogen peroxide (R00677, EC 1.4.3.2). Catalysed by L-amino-acid oxidase: TRV_07572.
* (Indol-3-yl)acetamide <=> Indole-3-acetate. (Indol-3-yl)acetamide + H2O <=> Indole-3-acetate + Ammonia (R03096, EC 3.5.1.4). Catalysed by amidase: TRV_00601, TRV_01219, TRV_02587, TRV_03912, TRV_07406.
* 3-Indoleacetonitrile <=> Indole-3-acetate. 3-Indoleacetonitrile + 2 H2O <=> Indole-3-acetate + Ammonia (R03093, EC 3.5.5.1). Catalysed by nitrilase: TRV_02190, TRV_07033.
* L-Formylkynurenine <=> Formylanthranilate. L-Formylkynurenine + H2O <=> Formylanthranilate + L-Alanine (R03936, EC 3.7.1.3). Catalysed by kynureninase: TRV_04559.
* Anthranilate <=> L-Kynurenine. L-Kynurenine + H2O <=> Anthranilate + L-Alanine (R00987, EC 3.7.1.3). Catalysed by kynureninase: TRV_04559.
* L-Kynurenine <=> 4-(2-Aminophenyl)-2,4-dioxobutanoate. L-Kynurenine + 2-Oxoglutarate <=> 4-(2-Aminophenyl)-2,4-dioxobutanoate + L-Glutamate (R01956, EC 2.6.1.7). Catalysed by kynurenine aminotransferase: TRV_04968.
* 3-Hydroxyanthranilate <=> Cinnavalininate. 2 3-Hydroxyanthranilate + 4 Oxygen <=> Cinnavalininate + 2 Superoxide + 2 Hydrogen peroxide + 2 H+ (R02670, EC 1.11.1.6). Catalysed by catalase: TRV_01859, TRV_05583, TRV_06204, TRV_06979.
* Nicotinate D-ribonucleotide <=> Nicotinate. Nicotinate D-ribonucleotide + Diphosphate + ADP + Orthophosphate <=> Nicotinate + 5-Phospho-alpha-D-ribose 1-diphosphate + ATP + H2O + H+ (R01724, EC 6.3.4.21). Catalysed by nicotinate phosphoribosyltransferase: TRV_00807.
* Nicotinate D-ribonucleotide <=> Deamino-NAD+. Deamino-NAD+ + H2O <=> AMP + Nicotinate D-ribonucleotide (R03004, EC 3.6.1.22). Catalysed by NAD+ diphosphatase: TRV_05965.
* Nicotinate D-ribonucleotide <=> Nicotinate D-ribonucleoside. Nicotinate D-ribonucleotide + H2O <=> Nicotinate D-ribonucleoside + Orthophosphate (R03346, EC 3.1.3.-). Catalysed by IMP and pyridine-specific 5'-nucleotidase: TRV_06351; pyrimidine and pyridine-specific 5'-nucleotidase: TRV_01763.
* Nicotinate D-ribonucleoside <=> Nicotinate. Nicotinate D-ribonucleoside + H2O <=> Nicotinate + D-Ribose (R10046, EC 3.2.2.3). Catalysed by uridine nucleosidase: TRV_06722.
* Nicotinate D-ribonucleotide <=> Nicotinate D-ribonucleoside. Nicotinate D-ribonucleotide + ADP <=> Nicotinate D-ribonucleoside + ATP (R03347, EC 2.7.1.173). Catalysed by nicotinamide/nicotinate riboside kinase: TRV_04975.
* NAD+ <=> NADP+. ATP + NAD+ <=> ADP + NADP+ (R00104, EC 2.7.1.23). Catalysed by NAD+ kinase: TRV_02873, TRV_04475.
* NAD+ <=> Nicotinamide. NAD+ + Histone N6-acetyl-L-lysine + H2O <=> Nicotinamide + Histone-L-lysine + O-Acetyl-ADP-ribose + H+ (R10633, EC 2.3.1.286). Catalysed by NAD-dependent protein deacetylase SIR2: TRV_01432, TRV_02692, TRV_02961; NAD-dependent protein deacetylase/lipoamidase sirtuin 4: TRV_01152; NAD-dependent protein deacetylase sirtuin 5: TRV_02327.
* NAD+ <=> Nicotinamide. NAD+ + Protein N6-acetyl-L-lysine + H2O <=> Nicotinamide + Protein lysine + O-Acetyl-ADP-ribose + H+ (R10634, EC 2.3.1.286). Catalysed by NAD-dependent protein deacetylase SIR2: TRV_01432, TRV_02692, TRV_02961; NAD-dependent protein deacetylase/lipoamidase sirtuin 4: TRV_01152; NAD-dependent protein deacetylase sirtuin 5: TRV_02327.
* NAD+ <=> NADP+. NADPH + NAD+ + H+ <=> NADP+ + NADH + H+ (R13176, EC 7.1.1.1). Catalysed by proton-translocating NAD(P)+ transhydrogenase: TRV_02610.
* dGDP <=> dGTP. dGTP + Pyruvate <=> dGDP + Phosphoenolpyruvate (R01858, EC 2.7.1.40). Catalysed by pyruvate kinase: TRV_01665.
* dGDP <=> dGMP. ATP + dGMP <=> ADP + dGDP (R02090, EC 2.7.4.8). Catalysed by guanylate kinase: TRV_03028, TRV_04158.
* dCDP <=> dCMP. ATP + dCMP <=> ADP + dCDP (R01665, EC 2.7.4.14). Catalysed by UMP-CMP kinase: TRV_02564.
* Links Enzyme N6-(lipoyl)lysine + 4-Methyl-2-oxopentanoate and [Dihydrolipoyllysine-residue (2-methylpropanoyl)transferase] S-(3-methylbutanoyl)dihydrolipoyllysine. 4-Methyl-2-oxopentanoate + Enzyme N6-(lipoyl)lysine <=> [Dihydrolipoyllysine-residue (2-methylpropanoyl)transferase] S-(3-methylbutanoyl)dihydrolipoyllysine + CO2 (R01702, EC 1.2.4.4). Catalysed by 2-oxoisovalerate dehydrogenase E1 component subunit alpha: TRV_07197; 2-oxoisovalerate dehydrogenase E1 component subunit beta: TRV_04270.
* Formate <=> CO2. Formate + NAD+ <=> H+ + CO2 + NADH (R00519, EC 1.17.1.9). Catalysed by formate dehydrogenase: TRV_03894.
* Formate <=> Oxalate. Oxalate <=> Formate + CO2 (R00522, EC 4.1.1.2). Catalysed by oxalate decarboxylase: TRV_00457, TRV_06559.
* Oxalate <=> Oxalyl-CoA. ATP + Oxalate + CoA <=> AMP + Diphosphate + Oxalyl-CoA (R01558, EC 6.2.1.8). Catalysed by oxalate---CoA ligase: TRV_05438.
* Nitric oxide <=> Nitrous oxide. 2 Nitric oxide + NADH + H+ <=> Nitrous oxide + NAD+ + H2O (R02492, EC 1.7.1.14). Catalysed by fungal nitric oxide reductase: TRV_00378.
* Nitric oxide <=> Nitrous oxide. 2 Nitric oxide + NADPH + H+ <=> Nitrous oxide + NADP+ + H2O (R09446, EC 1.7.1.14). Catalysed by fungal nitric oxide reductase: TRV_00378.
* Nitric oxide <=> Nitrous oxide. Nitric oxide + Azide <=> Nitrous oxide + Nitrogen (R09808, EC 1.7.1.14). Catalysed by fungal nitric oxide reductase: TRV_00378.
* Nitric oxide <=> Nitrous oxide. Nitric oxide + Ammonia <=> Nitrous oxide + H2O (R09809, EC 1.7.1.14). Catalysed by fungal nitric oxide reductase: TRV_00378.
* 4-Guanidinobutanamide <=> 4-Guanidinobutanoate. 4-Guanidinobutanamide + H2O <=> 4-Guanidinobutanoate + Ammonia (R03180, EC 3.5.1.4). Catalysed by amidase: TRV_00601, TRV_01219, TRV_02587, TRV_03912, TRV_07406.
* D-Arginine <=> 5-Guanidino-2-oxopentanoate. D-Arginine + H2O + Oxygen <=> 5-Guanidino-2-oxopentanoate + Ammonia + Hydrogen peroxide (R02923, EC 1.4.3.3). Catalysed by D-amino-acid oxidase: TRV_07654.
* Pyridoxal phosphate <=> Pyridoxamine phosphate. Pyridoxamine phosphate + H2O + Oxygen <=> Pyridoxal phosphate + Ammonia + Hydrogen peroxide (R00277, EC 1.4.3.5). Catalysed by pyridoxamine 5'-phosphate oxidase: TRV_01723, TRV_05132.
* Pyridoxamine phosphate <=> Pyridoxamine. ATP + Pyridoxamine <=> ADP + Pyridoxamine phosphate (R02493, EC 2.7.1.35). Catalysed by pyridoxine kinase: TRV_02812.
* D-Gluconic acid <=> D-Glucono-1,5-lactone. D-Glucono-1,5-lactone + H2O <=> D-Gluconic acid (R01519, EC 3.1.1.17). Catalysed by gluconolactonase: TRV_06456.
* D-Gluconic acid <=> 6-Phospho-D-gluconate. ATP + D-Gluconic acid <=> ADP + 6-Phospho-D-gluconate (R01737, EC 2.7.1.12). Catalysed by gluconokinase: TRV_02700.
* O-Phospho-L-serine <=> L-Cysteine. O-Phospho-L-serine + Hydrogen sulfide <=> L-Cysteine + Orthophosphate (R07274, EC 2.5.1.47). Catalysed by cysteine synthase: TRV_00687, TRV_04413.
